Escherichia_coli_K12_SEED_model (yw595/SEED): Methane metabolism
Organism: Escherichia coli K-12
3 reactions and 4 genes.
The model file names no subsystems; reactions are grouped by the subsystem or pathway that their identifiers have in BiGG, VMH, KEGG or MetaCyc, so a group may be only a fragment of its pathway.

1. D-Fructose-1,6-bisphosphate D-glyceraldehyde-3-phosphate-lyase (rxn00786), EC 4.1.2.13
   D-fructose-1,6-bisphosphate ⇌ Glycerone-phosphate + Glyceraldehyde3-phosphate  (cytosol)
   Genes: (peg.2876orpeg.2072)orpeg.1756

2. D-Fructose-1,6-bisphosphate 1-phosphohydrolase (rxn00549), EC 3.1.3.11
   H2O + D-fructose-1,6-bisphosphate → Phosphate + H+ + D-fructose-6-phosphate  (cytosol)
   Genes: peg.4142

3. ATP:D-fructose-6-phosphate 1-phosphotransferase (rxn00545), EC 2.7.1.11
   ATP + D-fructose-6-phosphate → ADP + D-fructose-1,6-bisphosphate  (cytosol)
   Genes: peg.3835orpeg.1706

Genes: peg.2876orpeg.2072, orpeg.1756, peg.4142, peg.3835orpeg.1706